One subsystem of Generated by homology with MetaCyc database (JunGeng/Microbiota-D3), a genome-scale metabolic model of [Ruminococcus] lactaris ATCC 29176: 9 reactions and 4 genes.

- 3-oxohexadecanoyl-acp + NADPH + H+ => NADP+ + O-(S-3R-hydroxyhexadecanoylpantetheine-4'-phosphoryl)-L-serine residue in the system. (R)-3-hydroxypalmitoyl-[acyl-carrier-protein]:NADP+ oxidoreductase;(R)-3-hydroxypalmitoyl-[acp] reductase (EC 2.3.1.86, 2.3.1.85, 1.1.1.100), encoded by ymfI [WP_005612071.1].
- Crotonyl-ACPs + NADH + H+ => Butyryl-ACP + NAD+ in the system. crotonyl-[acyl-carrier-protein] reductase (NADH);crotonyl-[acp] reductase (EC 1.3.1.9), encoded by WP_005612939.1.
- 3-Oxohexanoyl-[acp] + NADPH + H+ => NADP+ + D-3-Hydroxyhexanoyl-[acp] in the system. (R)-3-hydroxyhexanoyl-[acyl-carrier-protein]:NADP+ oxidoreductase;(R)-3-hydroxyhexanoyl-[acp] reductase (EC 2.3.1.86, 2.3.1.85, 1.1.1.100), encoded by ymfI [WP_005612071.1].
- Acetoacetyl-ACP + NADPH + H+ => Beta-3-hydroxybutyryl-ACPs + NADP+ in the system. acetoacetyl-[acp] reductase;acetoacyl-[acp] reductase;acetoacetyl-[acyl-carrier-protein]:NADPH+ oxidoreductase;acetoacetyl-[acyl-carrier protein] reductase;3-oxoacyl-[acyl-carrier-protein] reductase (EC 2.3.1.86, 2.3.1.85, 1.1.1.100), encoded by ymfI [WP_005612071.1] or fabG [WP_005612943.1].
- 3-oxododecanoyl-acp + NADPH + H+ => NADP+ + D-3-Hydroxydodecanoyl-[acp] in the system. (R)-3-hydroxydodecanoyl-[acp] reductase;(R)-3-hydroxydodecanoyl-[acyl-carrier-protein]:NADP+ oxidoreductase (EC 2.3.1.86, 2.3.1.85, 1.1.1.100), encoded by ymfI [WP_005612071.1].
- 3-oxodecanoyl-acp + NADPH + H+ => (R)-3-Hydroxydecanoyl-[acyl-carrier protein] + NADP+ in the system. (R)-3-hydroxydecanoyl-[acp] reductase;(R)-3-hydroxydecanoyl-[acyl-carrier-protein]:NADP+ oxidoreductase (EC 2.3.1.86, 2.3.1.85, 1.1.1.100), encoded by ymfI [WP_005612071.1].
- (R)-3-Hydroxydecanoyl-[acyl-carrier protein] => O-(S-2E-decenoylpantetheine-4'-phosphoryl)-L-serine residue + H2O in the system. (R)3-hydroxydecenoyl-[acp]-[acyl-carrier protein]hydro-lyase (trans-Delta2-decenoyl-[acyl-carrier-protein]-forming);(R)-3-hydroxydecanoyl-[acp] dehydratase;(3R)-3-hydroxydecanoyl-[acyl-carrier protein] dehydratase;3-hydroxydecanoyl-[acp] dehydrase;(3R)-3-hydroxydecanoyl-[acp] dehydratase;3-hydroxydecanoyl-[acyl-carrier-protein] dehydratase (EC 2.3.1.86, 2.3.1.85, 4.2.1.59), encoded by fabZ [WP_023921902.1].
- 3-oxooctanoyl-acp + NADPH + H+ => 3-Hydroxy-octanoyl-ACPs + NADP+ in the system. (R)-3-hydroxyoctanoyl-[acyl-carrier-protein]:NADP+ oxidoreductase;(R)-3-hydroxyoctanoyl-[acp] reductase (EC 2.3.1.86, 2.3.1.85, 1.1.1.100), encoded by ymfI [WP_005612071.1].
- 3-oxotetradecanoyl-acp + NADPH + H+ => NADP+ + HMA in the system. (R)-3-hydroxymyristoyl-[acp] reductase;(R)-3-hydroxymyristoyl-[acyl-carrier-protein]:NADP+ oxidoreductase (EC 2.3.1.86, 2.3.1.85, 1.1.1.100), encoded by ymfI [WP_005612071.1].

Genes: ymfI, fabZ, WP_005612939.1, fabG

Subsystem: palmitate biosynthesis II (bacteria and plants)